Listeria_monocytogenes_4a_L99 (opencobra/cobratoolbox): Arginine and Proline Metabolism
Organism: Listeria monocytogenes
21 reactions and 16 genes.

1. acetylornithine transaminase, EC 2.6.1.11
   2-Oxoglutarate + N(2)-acetyl-L-ornithine <-> L-glutamate(1-) + 2-acetamido-5-oxopentanoate  (cytosol)
   Genes: 565047.3.peg.1672

2. glutamate 5-kinase, EC 2.7.2.11
   ATP + L-glutamate(1-) -> ADP + L-Glutamate 5-phosphate  (cytosol)
   Genes: 565047.3.peg.1334

3. Glutamate-5-semialdehyde dehydrogenase, reversible
   H+ + NADPH + L-Glutamate 5-phosphate <-> NADP+ + phosphate + L-Glutamate 5-semialdehyde  (cytosol)
   Genes: 565047.3.peg.1333

4. ornithine transacetylase, EC 2.3.1.35
   L-glutamate(1-) + N(2)-acetyl-L-ornithine <-> N-acetyl-L-glutamate(2-) + Ornithine  (cytosol)
   Genes: 565047.3.peg.1674

5. acetylglutamate kinase, EC 2.7.2.8
   ATP + N-acetyl-L-glutamate(2-) -> N-acetyl-L-gamma-glutamyl phosphate(3-) + ADP  (cytosol)
   Genes: 565047.3.peg.1673

6. Adenosylmethionine decarboxylase
   H+ + S-Adenosyl-L-methionine <-> CO2 + S-Adenosylmethioninamine  (cytosol)

7. amidase, EC 3.5.1.4
   H2O + 4-Guanidinobutanamide -> Ammonium + 4-Guanidinobutanoate  (cytosol)
   Genes: 565047.3.peg.310

8. amidase, EC 3.5.1.11, 3.5.1.4
   H2O + 2-Phenylacetamide -> Ammonium + phenylacetate  (cytosol)
   Genes: 565047.3.peg.310

9. amidase, EC 3.5.1.4
   H2O + Acetamide -> acetate + Ammonium  (cytosol)
   Genes: 565047.3.peg.310

10. amidase, EC 3.5.1.4
   H2O + Acrylamide -> Ammonium + acrylate  (cytosol)
   Genes: 565047.3.peg.310

11. Arginine deiminase
   H2O + L-argininium(1+) -> Ammonium + L-citrulline  (cytosol)
   Genes: 565047.3.peg.37

12. arginine decarboxylase, EC 4.1.1.19
   H+ + L-argininium(1+) -> CO2 + agmatinium(2+)  (cytosol)
   Genes: 565047.3.peg.2794

13. agmatinase, EC 3.5.3.11
   H2O + agmatinium(2+) -> Putrescine + Urea  (cytosol)

14. L-erythro-4-Hydroxyglutamate:2-oxoglutarate aminotransferase, EC 2.6.1.23
   2-Oxoglutarate + erythro-4-hydroxy-L-glutamate(1-) -> L-glutamate(1-) + 4-hydroxy-2-oxoglutarate(2-)  (cytosol)
   Genes: 565047.3.peg.2404 or 565047.3.peg.1980 or 565047.3.peg.2188 or 565047.3.peg.2344

15. L-hydroxyproline oxidase (NAD), reversible
   2 H+ + NADH + L-1-Pyrroline-3-hydroxy-5-carboxylate <-> NAD+ + trans-4-hydroxy-L-proline  (cytosol)
   Genes: 565047.3.peg.1464

16. L-hydroxyproline oxidase (NADP), reversible
   2 H+ + NADPH + L-1-Pyrroline-3-hydroxy-5-carboxylate <-> NADP+ + trans-4-hydroxy-L-proline  (cytosol)
   Genes: 565047.3.peg.1464

17. methylthioadenosine nucleosidase, EC 3.2.2.16, 3.2.2.9
   H2O + 5-Methylthioadenosine -> Adenine + 5-Methylthio-D-ribose  (cytosol)
   Genes: 565047.3.peg.1571 and 565047.3.peg.1571

18. L-ProlineNADP+ 5-oxidoreductase
   NADP+ + L-proline <-> 2 H+ + NADPH + 1-Pyrroline-5-carboxylate  (cytosol)
   Genes: 565047.3.peg.1464 or 565047.3.peg.415

19. L-ProlineNAD+ 5-oxidoreductase, EC 1.5.1.2, 1.5.99.8
   NAD+ + L-proline -> 2 H+ + NADH + 1-Pyrroline-5-carboxylate  (cytosol)
   Genes: 565047.3.peg.1464 or 565047.3.peg.415

20. Spermidine acetyltransferase, EC 2.3.1.57
   Acetyl-CoA + Spermidine -> H+ + CoA + N(1)-acetylspermidinium(2+)  (cytosol)
   Genes: 565047.3.peg.9

21. Spermidine acetyltransferase (N8), EC 2.3.1.57, 2.6.1.29
   Acetyl-CoA + Spermidine -> H+ + CoA + N(8)-acetylspermidinium(2+)  (cytosol)
   Genes: 565047.3.peg.9